Pathway: Glyoxylate and dicarboxylate metabolism - Beijerinckiaceae bacterium MG08
KEGG pathway bbai00630
Organism: Beijerinckiaceae bacterium MG08 (Prokaryotes > Bacteria > Alphaproteobacteria > unclassified Beijerinckiaceae)
Projected from a reference pathway through KEGG orthologs, so not all of it need apply to this organism.
Only part of this genome's gene assignments is listed here.
Class: Metabolism > Carbohydrate metabolism

Glyoxylate cycle (module M00012, complete in this genome)
Step 1: Acetyl-CoA + Oxaloacetate <=> Citrate. Citrate + CoA <=> Acetyl-CoA + H2O + Oxaloacetate (R00351, EC 2.3.3.1). Catalysed by citrate synthase: gltA (CU048_04030).
Step 2: Citrate <=> cis-Aconitate. Citrate <=> cis-Aconitate + H2O (R01325, EC 4.2.1.3). Catalysed by aconitate hydratase A / 2-methylisocitrate dehydratase: acnA (CU048_05210).
Step 3: cis-Aconitate <=> Isocitrate. Isocitrate <=> cis-Aconitate + H2O (R01900, EC 4.2.1.3). Catalysed by aconitate hydratase A / 2-methylisocitrate dehydratase: acnA.
Step 4: Isocitrate => Glyoxylate. Reaction R00479.
Step 5: Acetyl-CoA + Glyoxylate => (S)-Malate. (S)-Malate + CoA <=> Acetyl-CoA + H2O + Glyoxylate (R00472, EC 2.3.3.9). Catalysed by malate synthase: CU048_01950. Alternatively: L-Malyl-CoA <=> Acetyl-CoA + Glyoxylate (R00473, EC 4.1.3.24). Catalysed by malyl-CoA/(S)-citramalyl-CoA lyase: CU048_08565. Then: L-Malyl-CoA + H2O <=> (S)-Malate + CoA (R10612).
Step 6: (S)-Malate <=> Oxaloacetate. (S)-Malate + NAD+ <=> Oxaloacetate + NADH + H+ (R00342, EC 1.1.1.37). Catalysed by malate dehydrogenase: mdh (CU048_13060).

Propanoyl-CoA metabolism, propanoyl-CoA => succinyl-CoA (module M00741, partly present)
Step 1: Propanoyl-CoA => (S)-Methylmalonyl-CoA. ATP + Propanoyl-CoA + HCO3- <=> ADP + Orthophosphate + (S)-Methylmalonyl-CoA (R01859, EC 6.4.1.3). Catalysed by propionyl-CoA carboxylase alpha subunit: CU048_03595; propionyl-CoA carboxylase beta subunit: CU048_03585.
Step 2: (S)-Methylmalonyl-CoA => (R)-Methylmalonyl-CoA. (R)-Methylmalonyl-CoA <=> (S)-Methylmalonyl-CoA (R02765, EC 5.1.99.1). Catalysed by methylmalonyl-CoA/ethylmalonyl-CoA epimerase: mce (CU048_12880).
Step 3: (R)-Methylmalonyl-CoA => Succinyl-CoA. Reaction R00833.

Further reactions
* (2S)-Ethylmalonyl-CoA <=> (2R)-Ethylmalonyl-CoA (R09979, EC 5.1.99.1). Catalysed by methylmalonyl-CoA/ethylmalonyl-CoA epimerase: mce.
* L-erythro-3-Methylmalyl-CoA => Propanoyl-CoA + Glyoxylate. Propanoyl-CoA + Glyoxylate <=> L-erythro-3-Methylmalyl-CoA (R00934, EC 4.1.3.24). Catalysed by malyl-CoA/(S)-citramalyl-CoA lyase: CU048_08565.
* 2-Phosphoglycolate => Glycolate. 2-Phosphoglycolate + H2O <=> Glycolate + Orthophosphate (R01334, EC 3.1.3.18). Catalysed by phosphoglycolate phosphatase: CU048_11730.
* Glycolate + Oxygen <=> Glyoxylate + Hydrogen peroxide (R00475, EC 1.1.3.15). Catalysed by glycolate dehydrogenase iron-sulfur subunit: CU048_09445.
* Hydrogen peroxide => Oxygen. 2 Hydrogen peroxide <=> Oxygen + 2 H2O (R00009, EC 1.11.1.6). Catalysed by catalase: CU048_02220.
* Glycine => L-Serine. 5,10-Methylenetetrahydrofolate + Glycine + H2O <=> Tetrahydrofolate + L-Serine (R00945, EC 2.1.2.1). Catalysed by glycine hydroxymethyltransferase: glyA (CU048_03840).
* Glycine => Ammonia. Glycine + Tetrahydrofolate + NAD+ <=> 5,10-Methylenetetrahydrofolate + Ammonia + CO2 + NADH + H+ (R01221, EC 1.4.1.27). Catalysed by glycine cleavage system T protein (aminomethyltransferase): gcvT (CU048_00705); glycine cleavage system H protein: gcvH (CU048_00710).
* Formate <=> CO2. Formate + NAD+ <=> H+ + CO2 + NADH (R00519, EC 1.17.1.9). Catalysed by formate dehydrogenase: CU048_08645.
* Glycolate => Glyoxylate. Glycolate + Acceptor <=> Glyoxylate + Reduced acceptor (R00476, EC 1.1.99.14). Catalysed by glycolate dehydrogenase iron-sulfur subunit: CU048_09445.
* L-Glutamate => L-Glutamine. ATP + L-Glutamate + Ammonia <=> ADP + Orthophosphate + L-Glutamine (R00253, EC 6.3.1.2). Catalysed by glutamine synthetase: glnA (CU048_15720).

Modules complete in this genome
* Glyoxylate cycle (M00012)
